Beta-alanine metabolism in Clostridium papyrosolvens C7
Subsystem of AGORA2 Clostridium papyrosolvens C7, a genome-scale metabolic model of Clostridium papyrosolvens C7, version 2.01. It holds 4 reactions and 2 genes.

1. Aminobutyraldehyde Dehydrogenase, EC 1.2.1.-, 1.2.1.19, 1.2.1.3
   4-Aminobutanal + H2O + NAD+ → 4-Aminobutanoate + 2 H+ + NADH  (cytosol)
   Genes: L323_RS39765

2. 4-Aminobutyraldehyde:nad[c]+ oxidoreductase, EC 1.2.1.3
   4-Aminobutanal + H2O + NADP+ ⇌ 4-Aminobutanoate + 2 H+ + NADPH  (cytosol)
   Genes: L323_RS39765

3. Aspartate 1-Decarboxylase, EC 4.1.1.11, 4.1.1.15
   L-aspartate + H+ → beta-alanine + CO2  (cytosol)
   Genes: L323_RS26455

4. Beta-Aminopropion Aldehyde:NAD+ Oxidoreductase
   beta-Aminopropion aldehyde + H2O + NAD+ → beta-alanine + 2 H+ + NADH  (cytosol)
   Genes: L323_RS39765

Genes: L323_RS39765, L323_RS26455